Iron uptake and metabolism in an organism or community that the file does not name
Subsystem of SRR9206453.asm1 (Gibbons-Lab/2021_microbiome_course_data), a genome-scale metabolic model of an organism or community that the file does not name. It holds 6 reactions and 4 genes.
The model file names no subsystems; reactions are grouped by the subsystem or pathway that their identifiers have in BiGG, VMH, KEGG or MetaCyc, so a group may be only a fragment of its pathway.

1. Iron transport from ferric dicitrate via ABC system  periplasm (FE3DCIT2abcpp)
   ATP [cytosol] + Fe(III)dicitrate [periplasm] + H2O [cytosol] -> ADP [cytosol] + Fe(III)dicitrate [cytosol] + H+ [cytosol] + Phosphate [cytosol]
   Genes: k141_36_194 or (k141_43_354 and k141_43_355)

2. Ferric dicitrate chelation (FE3DCITCH)
   2 Citrate + Iron (Fe3+) <-> Fe(III)dicitrate  (cytosol)
   Genes: none (spontaneous)

3. Ferrypioverdine  Pputida specific  Ton dependent transport (FE3PYOVD2tonex)
   Ferrypyoverdine P putida KT2440 specific [extracellular space] + H+ [periplasm] -> Ferrypyoverdine P putida KT2440 specific [periplasm] + H+ [cytosol]

4. Ferrypyoverdine  dissociation reduction  Pputida specific (FE3PYOVDDR2)
   2 Ferrypyoverdine P putida KT2440 specific + Reduced pyrroloquinoline-quinone <-> 2 Fe2+ + 2 H+ + Pyrroloquinoline-quinone + 2 Pyoverdine P putida specific  (periplasm)

5. Pyoverdine export system (PYOVD2tex)
   ATP [cytosol] + H2O [cytosol] + Pyoverdine P putida specific [periplasm] -> ADP [cytosol] + H+ [cytosol] + Phosphate [cytosol] + Pyoverdine P putida specific [extracellular space]
   Genes: k141_36_8

6. Ferripyoverdine complex formation  P putida KT2440 specific (FE3PYOVDL2)
   Iron (Fe3+) + Pyoverdine P putida specific <-> Ferrypyoverdine P putida KT2440 specific  (extracellular space)
   Genes: none (spontaneous)

Genes: k141_36_194, k141_43_354, k141_43_355, k141_36_8